Arginine biosynthesis - Pseudomonas aeruginosa MTB-1
KEGG pathway paem00220
Organism: Pseudomonas aeruginosa MTB-1 (Prokaryotes > Bacteria > other Gammaproteobacteria > Pseudomonas)
Projected from a reference pathway through KEGG orthologs, so not all of it need apply to this organism.
Class: Metabolism > Amino acid metabolism

Ornithine biosynthesis, glutamate => ornithine (module M00028, complete in this genome):
Step 1: L-Glutamate => N-Acetyl-L-glutamate. Acetyl-CoA + L-Glutamate <=> CoA + N-Acetyl-L-glutamate (R00259, EC 2.3.1.1). Catalysed by glutamate N-acetyltransferase / amino-acid N-acetyltransferase: argJ (U769_23695); amino-acid N-acetyltransferase: U769_28665; N-acetylglutamate synthase: U769_24370.
Step 2: N-Acetyl-L-glutamate => N-Acetyl-L-glutamate 5-phosphate. ATP + N-Acetyl-L-glutamate <=> ADP + N-Acetyl-L-glutamate 5-phosphate (R02649, EC 2.7.2.8). Catalysed by acetylglutamate kinase: U769_29270.
Step 3: N-Acetyl-L-glutamate 5-phosphate => N-Acetyl-L-glutamate 5-semialdehyde. N-Acetyl-L-glutamate 5-semialdehyde + Orthophosphate + NADP+ <=> N-Acetyl-L-glutamate 5-phosphate + NADPH + H+ (R03443, EC 1.2.1.38). Catalysed by N-acetyl-gamma-glutamyl-phosphate reductase: argC (U769_03370).
Step 4: N-Acetyl-L-glutamate 5-semialdehyde => N-Acetylornithine. N-Acetylornithine + 2-Oxoglutarate <=> N-Acetyl-L-glutamate 5-semialdehyde + L-Glutamate (R02283, EC 2.6.1.11). Catalysed by acetylornithine/N-succinyldiaminopimelate aminotransferase: argD (U769_02710).
Step 5: N-Acetylornithine => L-Ornithine. N-Acetylornithine + H2O <=> Acetate + L-Ornithine (R00669, EC 3.5.1.16). Catalysed by acetylornithine deacetylase: U769_28675, U769_29630. Alternatively: N-Acetylornithine + L-Glutamate <=> L-Ornithine + N-Acetyl-L-glutamate (R02282, EC 2.3.1.35). Catalysed by glutamate N-acetyltransferase / amino-acid N-acetyltransferase: argJ.

Arginine biosynthesis, ornithine => arginine (module M00844, complete in this genome):
Step 1: Carbamoyl phosphate + L-Ornithine => L-Citrulline. Carbamoyl phosphate + L-Ornithine <=> Orthophosphate + L-Citrulline (R01398, EC 2.1.3.3). Catalysed by ornithine carbamoyltransferase: U769_07210, U769_28500.
Step 2: L-Citrulline + L-Aspartate => N-(L-Arginino)succinate. ATP + L-Citrulline + L-Aspartate <=> AMP + Diphosphate + N-(L-Arginino)succinate (R01954, EC 6.3.4.5). Catalysed by argininosuccinate synthase: U769_07270.
Step 3: N-(L-Arginino)succinate => L-Arginine + Fumarate. N-(L-Arginino)succinate <=> Fumarate + L-Arginine (R01086, EC 4.3.2.1). Catalysed by argininosuccinate lyase: U769_28970.

Ornithine-ammonia cycle (module M00978, partly present):
Step 1: Ammonia => L-Glutamine. ATP + L-Glutamate + Ammonia <=> ADP + Orthophosphate + L-Glutamine (R00253, EC 6.3.1.2). Catalysed by glutamine synthetase: U769_01515, U769_01525, U769_08065, U769_15080, U769_17925, glnA (U769_27955), U769_30235, U769_30305.
Step 2: L-Glutamine => Carbamoyl phosphate. 2 ATP + L-Glutamine + HCO3- + H2O <=> 2 ADP + Orthophosphate + L-Glutamate + Carbamoyl phosphate (R00575, EC 6.3.5.5). Catalysed by carbamoyl-phosphate synthase large subunit: carB (U769_26120); carbamoyl-phosphate synthase small subunit: U769_26130.
Step 3: Carbamoyl phosphate => L-Citrulline. Reaction R01398 (U769_07210, U769_28500), as in step 1 of module M00844.
Step 4: L-Citrulline => N-(L-Arginino)succinate. Reaction R01954 (U769_07270), as in step 2 of module M00844.
Step 5: N-(L-Arginino)succinate => L-Arginine. Reaction R01086 (U769_28970), as in step 3 of module M00844.
Step 6: L-Arginine => CO2 + Ammonia. Reaction R13308. No gene is listed for this step.

Further reactions:
N-Acetyl-L-citrulline => L-Citrulline. N-Acetyl-L-citrulline + H2O <=> Acetate + L-Citrulline (R09107, EC 3.5.1.16). Catalysed by acetylornithine deacetylase: U769_28675, U769_29630.
L-Glutamate <=> Ammonia. L-Glutamate + NAD+ + H2O <=> 2-Oxoglutarate + Ammonia + NADH + H+ (R00243, EC 1.4.1.2). Catalysed by glutamate dehydrogenase: U769_09585.
Ammonia <=> Carbamoyl phosphate. ATP + Ammonia + HCO3- <=> ADP + Carbamoyl phosphate + H2O (R00150, EC 2.7.2.2). Catalysed by carbamate kinase: U769_28505.
L-Glutamate <=> Ammonia. L-Glutamate + NADP+ + H2O <=> 2-Oxoglutarate + Ammonia + NADPH + H+ (R00248, EC 1.4.1.4). Catalysed by glutamate dehydrogenase (NADP+): U769_25130.
L-Arginine <=> L-Citrulline. L-Arginine + H2O <=> L-Citrulline + Ammonia (R00552, EC 3.5.3.6). Catalysed by arginine deiminase: U769_28495.
L-Glutamine => Ammonia. L-Glutamine + H2O <=> L-Glutamate + Ammonia (R00256, EC 3.5.1.2, 3.5.1.38, 6.3.5.5). Catalysed by glutaminase: U769_17555; carbamoyl-phosphate synthase large subunit: carB; carbamoyl-phosphate synthase small subunit: U769_26130; glutamin-(asparagin-)ase: U769_19065.
Urea => Ammonia + HCO3-. Urea + 2 H2O <=> HCO3- + 2 Ammonia (R13420, EC 3.5.1.5). Catalysed by urease subunit alpha: ureC (U769_26700); urease subunit beta: ureB (U769_26695); urease subunit gamma: ureA (U769_26685).
2-Oxoglutarate => L-Glutamate. L-Alanine + 2-Oxoglutarate <=> Pyruvate + L-Glutamate (R00258, EC 2.6.1.2). Catalysed by alanine-synthesizing transaminase: U769_10815.
2-Oxoglutarate => L-Glutamate. L-Aspartate + 2-Oxoglutarate <=> Oxaloacetate + L-Glutamate (R00355, EC 2.6.1.1). Catalysed by aspartate aminotransferase: U769_21460.

Compounds on the reference map, across all species:
CO2; Ammonia; L-Glutamate; 2-Oxoglutarate; L-Aspartate; L-Arginine; L-Glutamine; L-Ornithine; Urea; Fumarate; Carbamoyl phosphate; L-Citrulline; N-Acetylornithine; N-Acetyl-L-glutamate; Urea-1-carboxylate; N-Acetyl-L-glutamate 5-semialdehyde; N-(L-Arginino)succinate; N-Acetyl-L-glutamate 5-phosphate; N-Acetyl-L-citrulline; LysW-L-glutamate; LysW-L-glutamyl 5-phosphate; LysW-L-glutamate 5-semialdehyde; LysW-L-ornithine

Modules complete in this genome:
Ornithine biosynthesis, glutamate => ornithine (M00028)
Arginine biosynthesis, ornithine => arginine (M00844)

Related pathways:
Citrate cycle (TCA cycle); Pyrimidine metabolism; Alanine, aspartate and glutamate metabolism; Arginine and proline metabolism; D-Amino acid metabolism; Nitrogen metabolism
